EMBL GEMs Salmonella enterica subsp enterica serovar Typhi str CT18: Valine, leucine, and isoleucine metabolism
Organism: Salmonella enterica subsp enterica serovar Typhi str CT18
16 reactions and 19 genes.
The model file names no subsystems; reactions are grouped by the subsystem or pathway that their identifiers have in BiGG, VMH, KEGG or MetaCyc, so a group may be only a fragment of its pathway.

1. Dihydroxy-acid dehydratase (2,3-dihydroxy-3-methylbutanoate) (DHAD1), EC 4.2.1.9
   (R)-2,3-Dihydroxy-3-methylbutanoate → 3-Methyl-2-oxobutanoate + H2O  (cytosol)
   Genes: NP_457844.1

2. 2-isopropylmalate synthase (IPPS), EC 2.3.3.13
   3-Methyl-2-oxobutanoate + Acetyl-CoA + H2O → 3-Carboxy-3-hydroxy-4-methylpentanoate + Coenzyme A + H+  (cytosol)
   Genes: NP_454725.1

3. 2-isopropylmalate hydratase (IPPMIb), EC 4.2.1.33
   2-Isopropylmaleate + H2O ⇌ 3-Carboxy-3-hydroxy-4-methylpentanoate  (cytosol)
   Genes: NP_454722.1 and NP_454723.1

4. Valine transaminase (VALTA), EC 2.6.1.6
   2-Oxoglutarate + L-Valine ⇌ 3-Methyl-2-oxobutanoate + L-Glutamate  (cytosol)
   Genes: NP_457845.1

5. Valine-pyruvate aminotransferase (VPAMTr), EC 2.6.1.66
   3-Methyl-2-oxobutanoate + L-Alanine → Pyruvate + L-Valine  (cytosol)
   Genes: NP_458262.1

6. 2-aceto-2-hydroxybutanoate synthase (ACHBS), EC 2.2.1.6
   2-Oxobutanoate + H+ + Pyruvate → (S)-2-Aceto-2-hydroxybutanoate + CO2  (cytosol)
   Genes: (NP_454728.1 and NP_454729.1) or (NP_457846.1 and NP_457847.1) or (NP_458141.1 and NP_458142.1)

7. Ketol-acid reductoisomerase (2-Acetolactate) (KARA2), EC 1.1.1.86
   (S)-2-Aceto-2-hydroxybutanoate + H+ + Nicotinamide adenine dinucleotide phosphate - reduced ⇌ (R)-2,3-Dihydroxy-3-methylpentanoate + Nicotinamide adenine dinucleotide phosphate  (cytosol)
   Genes: NP_457839.1

8. Dihydroxy-acid dehydratase (2,3-dihydroxy-3-methylpentanoate) (DHAD2), EC 4.2.1.9
   (R)-2,3-Dihydroxy-3-methylpentanoate → (S)-3-Methyl-2-oxopentanoate + H2O  (cytosol)
   Genes: NP_457844.1

9. Isoleucine transaminase (ILETA), EC 2.6.1.42
   2-Oxoglutarate + L-Isoleucine ⇌ (S)-3-Methyl-2-oxopentanoate + L-Glutamate  (cytosol)
   Genes: NP_457845.1

10. Leucine transaminase (irreversible) (LEUTAi), EC 2.6.1.67
   4-Methyl-2-oxopentanoate + L-Glutamate → 2-Oxoglutarate + L-Leucine  (cytosol)
   Genes: NP_457845.1 or NP_458546.1

11. Acetolactate synthase (ACLS), EC 2.2.1.6
   H+ + 2 Pyruvate → (S)-2-Acetolactate + CO2  (cytosol)
   Genes: (NP_454728.1 and NP_454729.1) or (NP_457846.1 and NP_457847.1) or (NP_458141.1 and NP_458142.1)

12. Ketol-acid reductoisomerase (2,3-dihydroxy-3-methylbutanoate) (KARA1), EC 1.1.1.86
   (R)-2,3-Dihydroxy-3-methylbutanoate + Nicotinamide adenine dinucleotide phosphate ⇌ (S)-2-Acetolactate + H+ + Nicotinamide adenine dinucleotide phosphate - reduced  (cytosol)
   Genes: NP_457839.1

13. 3-isopropylmalate dehydrogenase (IPMD), EC 1.1.1.85
   3-Carboxy-2-hydroxy-4-methylpentanoate + Nicotinamide adenine dinucleotide → 3-Carboxy-4-methyl-2-oxopentanoate + H+ + Nicotinamide adenine dinucleotide - reduced  (cytosol)
   Genes: NP_454724.1

14. 2-Oxo-4-methyl-3-carboxypentanoate decarboxylation (OMCDC), EC 1.1.1.85
   3-Carboxy-4-methyl-2-oxopentanoate + H+ → 4-Methyl-2-oxopentanoate + CO2  (cytosol)
   Genes: NP_454724.1 (can also be spontaneous)

15. 3-isopropylmalate dehydratase (IPPMIa), EC 4.2.1.33
   3-Carboxy-2-hydroxy-4-methylpentanoate ⇌ 2-Isopropylmaleate + H2O  (cytosol)
   Genes: NP_454722.1 and NP_454723.1

16. L-threonine deaminase (THRD_L), EC 4.3.1.19
   L-Threonine → 2-Oxobutanoate + Ammonium  (cytosol)
   Genes: NP_456333.1 or NP_457366.1 or NP_457631.1 or NP_457843.1

Genes: NP_454728.1, NP_454729.1, NP_457846.1, NP_457847.1, NP_458141.1, NP_458142.1, NP_457844.1, NP_457845.1, NP_454724.1, NP_454722.1, NP_454723.1, NP_454725.1, NP_457839.1, NP_458546.1, NP_456333.1, NP_457366.1, NP_457631.1, NP_457843.1, NP_458262.1